Nucleotides in an organism or community that the file does not name
Subsystem of P3_G6 (Mvgnu/glyclact), a genome-scale metabolic model of an organism or community that the file does not name. It holds 3 reactions.
The model file names no subsystems; reactions are grouped by the subsystem or pathway that their identifiers have in BiGG, VMH, KEGG or MetaCyc, so a group may be only a fragment of its pathway.

- ADPglucose + H2O -> AMP + D-Glucose 1-phosphate + 2 H+ in the cytosol. ADPglucose diphosphatase (EC 3.6.1.13, 3.6.1.21, 3.6.1.9), no gene assigned.
- DUDP + H2O -> DUMP + H+ + Phosphate in the cytosol. Nucleoside-diphosphatase (dUDP) (EC 3.6.1.23), no gene assigned.
- ATP + H+ + Sulfate -> Adenosine 5'-phosphosulfate + Diphosphate in the cytosol. Sulfate adenylyltransferase (EC 2.7.7.4), no gene assigned.